# Biosynthesis of cofactors - Thermococcus camini
KEGG pathway tcq01240
Organism: Thermococcus camini (Prokaryotes > Archaea > Methanobacteriota > Thermococcus)
The steps and any description are KEGG's general ones. This genome's genes are matched to them by orthology.
Class: Pathway map

Coenzyme A biosynthesis, archaea, 2-oxoisovalerate => 4-phosphopantoate => CoA (module M00914, complete in this genome):
1) 3-Methyl-2-oxobutanoic acid => 2-Dehydropantoate. 5,10-Methylenetetrahydrofolate + 3-Methyl-2-oxobutanoic acid + H2O <=> Tetrahydrofolate + 2-Dehydropantoate (R01226, EC 2.1.2.11). Catalysed by 3-methyl-2-oxobutanoate hydroxymethyltransferase: panB (TIRI35C_1134).
2) 2-Dehydropantoate => (R)-Pantoate. (R)-Pantoate + NADP+ <=> 2-Dehydropantoate + NADPH + H+ (R02472, EC 1.1.1.169). Catalysed by 2-dehydropantoate 2-reductase: TIRI35C_1949.
3) (R)-Pantoate => (R)-4-Phosphopantoate. ATP + (R)-Pantoate <=> ADP + (R)-4-Phosphopantoate (R09378, EC 2.7.1.169). Catalysed by pantoate kinase: TIRI35C_2016.
4) (R)-4-Phosphopantoate => D-4'-Phosphopantothenate. ATP + (R)-4-Phosphopantoate + beta-Alanine <=> AMP + Diphosphate + D-4'-Phosphopantothenate (R09379, EC 6.3.2.36). Catalysed by 4-phosphopantoate---beta-alanine ligase: TIRI35C_1838.
5) D-4'-Phosphopantothenate => (R)-4'-Phosphopantothenoyl-L-cysteine. CTP + D-4'-Phosphopantothenate + L-Cysteine <=> CMP + Diphosphate + (R)-4'-Phosphopantothenoyl-L-cysteine (R04231, EC 6.3.2.5). Catalysed by phosphopantothenoylcysteine decarboxylase / phosphopantothenate---cysteine ligase: TIRI35C_1206.
6) (R)-4'-Phosphopantothenoyl-L-cysteine => Pantetheine 4'-phosphate. (R)-4'-Phosphopantothenoyl-L-cysteine <=> Pantetheine 4'-phosphate + CO2 (R03269, EC 4.1.1.36). Catalysed by phosphopantothenoylcysteine decarboxylase / phosphopantothenate---cysteine ligase: TIRI35C_1206.
7) Pantetheine 4'-phosphate => Dephospho-CoA. ATP + Pantetheine 4'-phosphate <=> Diphosphate + Dephospho-CoA (R03035, EC 2.7.7.3). Catalysed by pantetheine-phosphate adenylyltransferase: coaD (TIRI35C_2145).
8) Dephospho-CoA => CoA. GTP + Dephospho-CoA <=> GDP + CoA (R12608, EC 2.7.1.237). Catalysed by GTP-dependent dephospho-CoA kinase: TIRI35C_0264.

Pyrimidine ribonucleotide biosynthesis, UMP => UDP/UTP,CDP/CTP (module M00052, complete in this genome):
1) UMP <=> UDP. ATP + UMP <=> ADP + UDP (R00158, EC 2.7.4.22). Catalysed by uridylate kinase: pyrH (TIRI35C_1814).
2) UDP <=> UTP. ATP + UDP <=> ADP + UTP (R00156, EC 2.7.4.6). Catalysed by nucleoside-diphosphate kinase: ndk (TIRI35C_1400).
3) UTP => CTP. ATP + UTP + Ammonia <=> ADP + Orthophosphate + CTP (R00571, EC 6.3.4.2). Catalysed by CTP synthase: pyrG (TIRI35C_0715). Alternatively: ATP + UTP + L-Glutamine + H2O <=> ADP + Orthophosphate + CTP + L-Glutamate (R00573, EC 6.3.4.2). Catalysed by CTP synthase: pyrG.
4) CTP <=> CDP. ATP + CDP <=> ADP + CTP (R00570, EC 2.7.4.6). Catalysed by nucleoside-diphosphate kinase: ndk.

Molybdenum cofactor biosynthesis, GTP => molybdenum cofactor (module M00880, complete in this genome):
1) GTP => (8S)-3',8-Cyclo-7,8-dihydroguanosine 5'-triphosphate. GTP + S-Adenosyl-L-methionine + Reduced acceptor <=> (8S)-3',8-Cyclo-7,8-dihydroguanosine 5'-triphosphate + 5'-Deoxyadenosine + L-Methionine + Acceptor (R09394, EC 4.1.99.22). Catalysed by GTP 3',8-cyclase: moaA (TIRI35C_1875).
2) (8S)-3',8-Cyclo-7,8-dihydroguanosine 5'-triphosphate => Precursor Z. (8S)-3',8-Cyclo-7,8-dihydroguanosine 5'-triphosphate + H2O <=> Precursor Z + Diphosphate (R11372, EC 4.6.1.17). Catalysed by cyclic pyranopterin monophosphate synthase: moaC (TIRI35C_1124).
3) Precursor Z => Molybdopterin. Precursor Z + 2 Thiocarboxy-[sulfur-carrier protein] <=> Molybdopterin + 2 Sulfur-carrier protein (R09395, EC 2.8.1.12). Catalysed by molybdopterin synthase catalytic subunit: moaE (TIRI35C_2127).
4) Molybdopterin => Adenylated molybdopterin. ATP + Molybdopterin <=> Diphosphate + Adenylated molybdopterin (R09726, EC 2.7.7.75). Catalysed by molybdopterin adenylyltransferase: moaB (TIRI35C_1093).
5) Adenylated molybdopterin => Molybdoenzyme molybdenum cofactor. Adenylated molybdopterin + Molybdate <=> Molybdoenzyme molybdenum cofactor + AMP + H2O (R09735, EC 2.10.1.1). Catalysed by molybdopterin molybdotransferase: TIRI35C_1096, TIRI35C_1556.

Thiamine biosynthesis, archaea, AIR (+ NAD+) => TMP/TPP (module M00896, complete in this genome):
1) Glycine + NAD+ => ADP-5-ethyl-4-methylthiazole-2-carboxylate. NAD+ + Glycine + Hydrogen sulfide <=> Nicotinamide + ADP-5-ethyl-4-methylthiazole-2-carboxylate + 3 H2O (R12026, EC 2.4.2.59). Catalysed by sulfide-dependent adenosine diphosphate thiazole synthase: thi (TIRI35C_0994).
2) ADP-5-ethyl-4-methylthiazole-2-carboxylate => 2-(2-Carboxy-4-methylthiazol-5-yl)ethyl phosphate. Reaction R10711. No gene is listed for this step.
3) New starting compound: Aminoimidazole ribotide => 4-Amino-2-methyl-5-(phosphooxymethyl)pyrimidine. Aminoimidazole ribotide + S-Adenosyl-L-methionine <=> 4-Amino-2-methyl-5-(phosphooxymethyl)pyrimidine + 5'-Deoxyadenosine + L-Methionine + Formate + CO (R03472, EC 4.1.99.17). Catalysed by phosphomethylpyrimidine synthase: thiC (TIRI35C_0995).
4) 4-Amino-2-methyl-5-(phosphooxymethyl)pyrimidine => 4-Amino-5-hydroxymethyl-2-methylpyrimidine diphosphate. ATP + 4-Amino-2-methyl-5-(phosphooxymethyl)pyrimidine <=> ADP + 4-Amino-5-hydroxymethyl-2-methylpyrimidine diphosphate (R04509, EC 2.7.4.7). Catalysed by hydroxymethylpyrimidine kinase / phosphomethylpyrimidine kinase / thiamine-phosphate diphosphorylase: TIRI35C_0993.
5) 4-Amino-5-hydroxymethyl-2-methylpyrimidine diphosphate + 2-(2-Carboxy-4-methylthiazol-5-yl)ethyl phosphate => Thiamin monophosphate. 4-Amino-5-hydroxymethyl-2-methylpyrimidine diphosphate + 2-(2-Carboxy-4-methylthiazol-5-yl)ethyl phosphate <=> Thiamin monophosphate + Diphosphate + CO2 (R10712, EC 2.5.1.3). Catalysed by hydroxymethylpyrimidine kinase / phosphomethylpyrimidine kinase / thiamine-phosphate diphosphorylase: TIRI35C_0993.
6) Thiamin monophosphate => Thiamin diphosphate. ATP + Thiamin monophosphate <=> ADP + Thiamin diphosphate (R00617, EC 2.7.4.16). Catalysed by thiamine-monophosphate kinase: thiL (TIRI35C_0786).

Adenine ribonucleotide biosynthesis, IMP => ADP,ATP (module M00049, complete in this genome):
1) IMP => N6-(1,2-Dicarboxyethyl)-AMP. GTP + IMP + L-Aspartate <=> GDP + Orthophosphate + N6-(1,2-Dicarboxyethyl)-AMP (R01135, EC 6.3.4.4). Catalysed by adenylosuccinate synthase: purA (TIRI35C_1340).
2) N6-(1,2-Dicarboxyethyl)-AMP => AMP. N6-(1,2-Dicarboxyethyl)-AMP <=> Fumarate + AMP (R01083, EC 4.3.2.2). Catalysed by adenylosuccinate lyase: purB (TIRI35C_1364).
3) AMP => ADP. ATP + AMP <=> 2 ADP (R00127, EC 2.7.4.3). Catalysed by adenylate kinase: adkA (TIRI35C_0450), TIRI35C_0532, adk (TIRI35C_1198); adenylate kinase: TIRI35C_0939.
4) ADP => ATP. ATP + NDP <=> ADP + Nucleoside triphosphate (R00331, EC 2.7.4.6). Catalysed by nucleoside-diphosphate kinase: ndk.

Riboflavin biosynthesis, plants and bacteria, GTP => riboflavin/FMN/FAD (module M00125, partly present):
1) GTP => 2,5-Diamino-6-(5-phospho-D-ribosylamino)pyrimidin-4(3H)-one. GTP + 4 H2O <=> Formate + 2,5-Diamino-6-(5-phospho-D-ribosylamino)pyrimidin-4(3H)-one + 2 Orthophosphate (R00425, EC 3.5.4.25). Catalysed by 3,4-dihydroxy 2-butanone 4-phosphate synthase / GTP cyclohydrolase II: ribBA (TIRI35C_1238).
2) 2,5-Diamino-6-(5-phospho-D-ribosylamino)pyrimidin-4(3H)-one => 5-Amino-6-(5'-phosphoribosylamino)uracil. 2,5-Diamino-6-(5-phospho-D-ribosylamino)pyrimidin-4(3H)-one + H2O <=> 5-Amino-6-(5'-phosphoribosylamino)uracil + Ammonia (R03459, EC 3.5.4.26). Catalysed by diaminohydroxyphosphoribosylaminopyrimidine deaminase / 5-amino-6-(5-phosphoribosylamino)uracil reductase: ribD (TIRI35C_1240).
3) 5-Amino-6-(5'-phosphoribosylamino)uracil => 5-Amino-6-(5'-phospho-D-ribitylamino)uracil. 5-Amino-6-(5'-phospho-D-ribitylamino)uracil + NADP+ <=> 5-Amino-6-(5'-phosphoribosylamino)uracil + NADPH + H+ (R03458, EC 1.1.1.193). Catalysed by diaminohydroxyphosphoribosylaminopyrimidine deaminase / 5-amino-6-(5-phosphoribosylamino)uracil reductase: ribD.
4) 5-Amino-6-(5'-phospho-D-ribitylamino)uracil => 5-Amino-6-(1-D-ribitylamino)uracil. Reaction R07280. No gene is listed for this step.
5) New starting compound: D-Ribulose 5-phosphate => L-3,4-Dihydroxybutan-2-one 4-phosphate. D-Ribulose 5-phosphate <=> L-3,4-Dihydroxybutan-2-one 4-phosphate + Formate (R07281, EC 4.1.99.12). Catalysed by 3,4-dihydroxy 2-butanone 4-phosphate synthase / GTP cyclohydrolase II: ribBA.
6) 5-Amino-6-(1-D-ribitylamino)uracil + L-3,4-Dihydroxybutan-2-one 4-phosphate => 6,7-Dimethyl-8-(D-ribityl)lumazine. 5-Amino-6-(1-D-ribitylamino)uracil + L-3,4-Dihydroxybutan-2-one 4-phosphate <=> 6,7-Dimethyl-8-(D-ribityl)lumazine + 2 H2O + Orthophosphate (R04457, EC 2.5.1.78). Catalysed by 6,7-dimethyl-8-ribityllumazine synthase: ribE (TIRI35C_1237).
7) 6,7-Dimethyl-8-(D-ribityl)lumazine => Riboflavin. 2 6,7-Dimethyl-8-(D-ribityl)lumazine <=> Riboflavin + 5-Amino-6-(1-D-ribitylamino)uracil (R00066, EC 2.5.1.9). Catalysed by riboflavin synthase: ribE (TIRI35C_1239).
8) Riboflavin => FMN. Reaction R00549. No gene is listed for this step.
9) FMN => FAD. Reaction R00161. No gene is listed for this step.

De novo pyrimidine biosynthesis, glutamine (+ PRPP) => UMP (module M00051, partly present):
1) L-Glutamine => Carbamoyl phosphate. Reaction R00575. No gene is listed for this step.
2) Carbamoyl phosphate => N-Carbamoyl-L-aspartate. Carbamoyl phosphate + L-Aspartate <=> Orthophosphate + N-Carbamoyl-L-aspartate (R01397, EC 2.1.3.2). Catalysed by aspartate carbamoyltransferase catalytic subunit: pyrB (TIRI35C_1905); aspartate carbamoyltransferase regulatory subunit: pyrI (TIRI35C_1906).
3) N-Carbamoyl-L-aspartate => (S)-Dihydroorotate. (S)-Dihydroorotate + H2O <=> N-Carbamoyl-L-aspartate (R01993, EC 3.5.2.3). Catalysed by dihydroorotase: pyrC (TIRI35C_0089).
4) (S)-Dihydroorotate => Orotate. (S)-Dihydroorotate + NAD+ <=> Orotate + H+ + NADH (R01869, EC 1.3.1.14). Catalysed by dihydroorotate dehydrogenase electron transfer subunit: pyrK (TIRI35C_0088); dihydroorotate dehydrogenase (NAD+) catalytic subunit: pyrD (TIRI35C_1819).
5) Orotate + 5-Phospho-alpha-D-ribose 1-diphosphate => Orotidine 5'-phosphate. Orotidine 5'-phosphate + Diphosphate <=> Orotate + 5-Phospho-alpha-D-ribose 1-diphosphate (R01870, EC 2.4.2.10). Catalysed by orotate phosphoribosyltransferase: pyrE (TIRI35C_2013).
6) Orotidine 5'-phosphate => UMP. Orotidine 5'-phosphate <=> UMP + CO2 (R00965, EC 4.1.1.23). Catalysed by orotidine-5'-phosphate decarboxylase: pyrF (TIRI35C_1682).

Cobalamin biosynthesis, cobyrinate a,c-diamide => cobalamin (module M00122, partly present):
1) Cob(II)yrinate a,c diamide => Adenosyl cobyrinate a,c diamide. 2 ATP + 2 Cob(II)yrinate a,c diamide + [Reduced NADPH---hemoprotein reductase] <=> 2 Triphosphate + 2 Adenosyl cobyrinate a,c diamide + [Oxidized NADPH---hemoprotein reductase] (R12184, EC 2.5.1.17). Catalysed by cob(I)alamin adenosyltransferase: yvqK (TIRI35C_1026); cob(I)alamin adenosyltransferase: TIRI35C_2030.
2) Adenosyl cobyrinate a,c diamide => Adenosyl cobyrinate hexaamide. Adenosyl cobyrinate a,c diamide + 4 L-Glutamine + 4 ATP + 4 H2O <=> Adenosyl cobyrinate hexaamide + 4 L-Glutamate + 4 Orthophosphate + 4 ADP (R05225, EC 6.3.5.10). Catalysed by adenosylcobyric acid synthase: cobQ (TIRI35C_1088).
3) Adenosyl cobyrinate hexaamide => Adenosyl cobinamide. ATP + Adenosyl cobyrinate hexaamide + (R)-1-Aminopropan-2-ol <=> ADP + Orthophosphate + Adenosyl cobinamide (R07302, EC 6.3.1.10). Catalysed by adenosylcobinamide-phosphate synthase: cobD (TIRI35C_1079).
4) Adenosyl cobinamide => Adenosyl cobinamide phosphate. Reaction R05221 or R06558. No gene is listed for this step.
  Alternative to steps 3-4: Adenosyl cobyrinate hexaamide => Adenosyl cobinamide phosphate. Adenosyl cobyrinate hexaamide + D-1-Aminopropan-2-ol O-phosphate + ATP <=> Adenosyl cobinamide phosphate + ADP + Orthophosphate (R06529, EC 6.3.1.10). Catalysed by adenosylcobinamide-phosphate synthase: cobD.
5) Adenosyl cobinamide phosphate => Adenosine-GDP-cobinamide. Reaction R05222. No gene is listed for this step.
6) New starting compound: Dimethylbenzimidazole => N1-(5-Phospho-alpha-D-ribosyl)-5,6-dimethylbenzimidazole. Reaction R04148. No gene is listed for this step.
7) N1-(5-Phospho-alpha-D-ribosyl)-5,6-dimethylbenzimidazole => alpha-Ribazole. Reaction R04594. No gene is listed for this step.
8) Adenosine-GDP-cobinamide + alpha-Ribazole => Cobamide coenzyme. Cobamide coenzyme + GMP <=> Adenosine-GDP-cobinamide + alpha-Ribazole (R05223, EC 2.7.8.26). Catalysed by adenosylcobinamide-GDP ribazoletransferase: cobS (TIRI35C_1083).

NAD biosynthesis, aspartate => quinolinate => NAD (module M00115, partly present):
1) L-Aspartate => Iminoaspartate. L-Aspartate + Oxygen <=> Iminoaspartate + Hydrogen peroxide (R00481, EC 1.4.3.16). Catalysed by L-aspartate oxidase: nadB (TIRI35C_0219).
2) Iminoaspartate => Quinolinate. Quinolinate + 2 H2O + Orthophosphate <=> Iminoaspartate + Glycerone phosphate (R04292, EC 2.5.1.72). Catalysed by quinolinate synthase: nadA (TIRI35C_0221).
3) Quinolinate => Nicotinate D-ribonucleotide. Nicotinate D-ribonucleotide + Diphosphate + CO2 <=> Quinolinate + 5-Phospho-alpha-D-ribose 1-diphosphate (R03348, EC 2.4.2.19). Catalysed by nicotinate-nucleotide pyrophosphorylase (carboxylating): nadC (TIRI35C_0222).
4) Nicotinate D-ribonucleotide => Deamino-NAD+. Reaction R03005. No gene is listed for this step.
5) Deamino-NAD+ => NAD+. ATP + Deamino-NAD+ + Ammonia <=> AMP + Diphosphate + NAD+ (R00189, EC 6.3.1.5). Catalysed by NAD+ synthase: nadE (TIRI35C_0097).

Further reactions:
  L-Glutamate => L-Glutamyl-tRNA(Glu). tRNA(Glu) + L-Glutamate + ATP <=> L-Glutamyl-tRNA(Glu) + Diphosphate + AMP (R05578, EC 6.1.1.17). Catalysed by glutamyl-tRNA synthetase: gltX (TIRI35C_0653).
  3-Ketoglutaryl-[acp] methyl ester => 3-Hydroxyglutaryl-[acp] methyl ester. 3-Ketoglutaryl-[acp] methyl ester + NADPH + H+ <=> 3-Hydroxyglutaryl-[acp] methyl ester + NADP+ (R10116, EC 1.1.1.100). Catalysed by 3-oxoacyl-[acyl-carrier protein] reductase: TIRI35C_1109, TIRI35C_1357.
  3-Ketopimeloyl-[acp] methyl ester => 3-Hydroxypimeloyl-[acp] methyl ester. 3-Ketopimeloyl-[acp] methyl ester + NADPH + H+ <=> 3-Hydroxypimeloyl-[acp] methyl ester + NADP+ (R10120, EC 1.1.1.100). Catalysed by 3-oxoacyl-[acyl-carrier protein] reductase: TIRI35C_1109, TIRI35C_1357.
  Adenylyl-[sulfur-carrier protein] => Thiocarboxy-[sulfur-carrier protein]. [Enzyme]-S-sulfanylcysteine + Adenylyl-[sulfur-carrier protein] + Reduced acceptor <=> AMP + Thiocarboxy-[sulfur-carrier protein] + [Enzyme]-cysteine + Acceptor (R07461, EC 2.8.1.4). Catalysed by tRNA uracil 4-sulfurtransferase: thiI (TIRI35C_1279), TIRI35C_1479, thiI (TIRI35C_1483).
  4-Hydroxy-3-polyprenylbenzoate => 2-Polyprenylphenol. 2-Polyprenylphenol + CO2 <=> 4-Hydroxy-3-polyprenylbenzoate (R04985, EC 4.1.1.98). Catalysed by flavin prenyltransferase: ubiX (TIRI35C_1057).
  D-Mannose 1-phosphate => GDP-mannose. GTP + D-Mannose 1-phosphate <=> Diphosphate + GDP-mannose (R00885, EC 2.7.7.13). Catalysed by mannose-1-phosphate guanylyltransferase: TIRI35C_0649, TIRI35C_1055.
  6-(Hydroxymethyl)-7,8-dihydropterin => Dihydropteroate. 6-(Hydroxymethyl)-7,8-dihydropterin + 4-Aminobenzoate <=> Dihydropteroate + H2O (R03066, EC 2.5.1.15). Catalysed by dihydropteroate synthase: TIRI35C_0750.
  6-Hydroxymethyl-7,8-dihydropterin diphosphate => Dihydropteroate. 6-Hydroxymethyl-7,8-dihydropterin diphosphate + 4-Aminobenzoate <=> Diphosphate + Dihydropteroate (R03067, EC 2.5.1.15). Catalysed by dihydropteroate synthase: TIRI35C_0750.
  D-Glucose 1-phosphate => UDP-glucose. UTP + D-Glucose 1-phosphate <=> Diphosphate + UDP-glucose (R00289, EC 2.7.7.9). Catalysed by UTP--glucose-1-phosphate uridylyltransferase: TIRI35C_0186.
  UDP-glucose => UDP-glucuronate. UDP-glucose + H2O + 2 NAD+ <=> UDP-glucuronate + 2 NADH + 2 H+ (R00286, EC 1.1.1.22). Catalysed by UDPglucose 6-dehydrogenase: aglM (TIRI35C_0187).
  L-Tyrosine => Tyramine. L-Tyrosine <=> Tyramine + CO2 (R00736, EC 4.1.1.25). Catalysed by tyrosine decarboxylase / aspartate 1-decarboxylase: mfnA (TIRI35C_0025).
  L-Aspartate => beta-Alanine. L-Aspartate <=> beta-Alanine + CO2 (R00489, EC 4.1.1.11). Catalysed by tyrosine decarboxylase / aspartate 1-decarboxylase: mfnA.
  Dephospho-CoA => CoA. ATP + Dephospho-CoA <=> ADP + CoA (R00130, EC 2.7.1.24). Catalysed by dephospho-CoA kinase: TIRI35C_1911.
  Tetrahydrofolate => 5,10-Methylenetetrahydrofolate. 5,10-Methylenetetrahydrofolate + Glycine + H2O <=> Tetrahydrofolate + L-Serine (R00945, EC 2.1.2.1). Catalysed by glycine hydroxymethyltransferase: glyA (TIRI35C_1230).
  D-Ribose 5-phosphate + D-Glyceraldehyde 3-phosphate + L-Glutamine => Pyridoxal phosphate. D-Ribose 5-phosphate + D-Glyceraldehyde 3-phosphate + L-Glutamine <=> Pyridoxal phosphate + L-Glutamate + 3 H2O + Orthophosphate (R10089, EC 4.3.3.6). Catalysed by pyridoxal 5'-phosphate synthase pdxS subunit: pdxS (TIRI35C_0223); pyridoxal 5'-phosphate synthase pdxT subunit: pdxT (TIRI35C_0224).
  7,8-Dihydroneopterin 3'-triphosphate => 6-Pyruvoyltetrahydropterin. 7,8-Dihydroneopterin 3'-triphosphate <=> 6-Pyruvoyltetrahydropterin + Triphosphate (R04286, EC 4.2.3.12). Catalysed by 6-pyruvoyltetrahydropterin/6-carboxytetrahydropterin synthase: queD (TIRI35C_1361).
  4-Methyl-5-(2-phosphooxyethyl)thiazole + 4-Amino-5-hydroxymethyl-2-methylpyrimidine diphosphate => Thiamin monophosphate. 4-Amino-5-hydroxymethyl-2-methylpyrimidine diphosphate + 4-Methyl-5-(2-phosphooxyethyl)thiazole <=> Diphosphate + Thiamin monophosphate (R03223, EC 2.5.1.3). Catalysed by hydroxymethylpyrimidine kinase / phosphomethylpyrimidine kinase / thiamine-phosphate diphosphorylase: TIRI35C_0993.
  NAD+ => NADP+. ATP + NAD+ <=> ADP + NADP+ (R00104, EC 2.7.1.23). Catalysed by NAD+ kinase: nadK (TIRI35C_2140).
  6-Hydroxymethyl-7,8-dihydropterin diphosphate => N-[(7,8-Dihydropterin-6-yl)methyl]-4-(beta-D-ribofuranosyl)aniline 5'-phosphate. 6-Hydroxymethyl-7,8-dihydropterin diphosphate + 4-(beta-D-Ribofuranosyl)aniline 5'-phosphate <=> N-[(7,8-Dihydropterin-6-yl)methyl]-4-(beta-D-ribofuranosyl)aniline 5'-phosphate + Diphosphate (R10339, EC 2.5.1.105). Catalysed by 7,8-dihydropterin-6-yl-methyl-4-(beta-D-ribofuranosyl)aminobenzene 5'-phosphate synthase: TIRI35C_0721, TIRI35C_1349.
  UDP-glucuronate <=> UDP-D-galacturonate (R01385, EC 5.1.3.6). Catalysed by UDP-glucuronate 4-epimerase: TIRI35C_0185.
  4-Amino-5-hydroxymethyl-2-methylpyrimidine => 4-Amino-2-methyl-5-(phosphooxymethyl)pyrimidine. ATP + 4-Amino-5-hydroxymethyl-2-methylpyrimidine <=> ADP + 4-Amino-2-methyl-5-(phosphooxymethyl)pyrimidine (R03471, EC 2.7.1.49). Catalysed by hydroxymethylpyrimidine kinase / phosphomethylpyrimidine kinase / thiamine-phosphate diphosphorylase: TIRI35C_0993.
  L-Methionine => S-Adenosyl-L-methionine. Orthophosphate + Diphosphate + S-Adenosyl-L-methionine <=> ATP + L-Methionine + H2O (R00177, EC 2.5.1.6). Catalysed by S-adenosylmethionine synthetase: mat (TIRI35C_0937).
  Nicotinamide => Nicotinate. Nicotinamide + H2O <=> Nicotinate + Ammonia (R01268, EC 3.5.1.19). Catalysed by nicotinamidase/pyrazinamidase: TIRI35C_0351.
  Nicotinate => Nicotinate D-ribonucleotide. Nicotinate D-ribonucleotide + Diphosphate + ADP + Orthophosphate <=> Nicotinate + 5-Phospho-alpha-D-ribose 1-diphosphate + ATP + H2O + H+ (R01724, EC 6.3.4.21). Catalysed by nicotinate phosphoribosyltransferase: TIRI35C_1831.
  Cob(I)alamin => Cobamide coenzyme. ATP + Cob(I)alamin <=> Triphosphate + Cobamide coenzyme (R01492, EC 2.5.1.17). Catalysed by cob(I)alamin adenosyltransferase: yvqK; cob(I)alamin adenosyltransferase: TIRI35C_2030.
  Octanoic acid => [Lipoyl-carrier protein E2]-N6-octanoyl-L-lysine. ATP + Octanoic acid + Lipoyl-carrier protein E2 <=> [Lipoyl-carrier protein E2]-N6-octanoyl-L-lysine + AMP + Diphosphate (R12429, EC 6.3.1.20). Catalysed by lipoate---protein ligase: TIRI35C_2039.

Modules complete in this genome:
  Adenine ribonucleotide biosynthesis, IMP => ADP,ATP (M00049)
  Pyrimidine ribonucleotide biosynthesis, UMP => UDP/UTP,CDP/CTP (M00052)
  Molybdenum cofactor biosynthesis, GTP => molybdenum cofactor (M00880)
  Coenzyme A biosynthesis, archaea, 2-oxoisovalerate => 4-phosphopantoate => CoA (M00914)
  Pyridoxal phosphate biosynthesis, R5P + glyceraldehyde-3P + glutamine => pyridoxal-P (M00916)
  Thiamine biosynthesis, archaea, AIR (+ NAD+) => TMP/TPP (M00896)
